One subsystem of blankName (saracardoso/Metabolic_Models), a genome-scale metabolic model of Homo sapiens: 33 reactions and 47 genes.

1. MAR01568, EC 1.2.1.4, 1.2.1.5
   acetaldehyde + H2O + NAD+ => acetate + 2 H+ + NADH  (cytosol)
   Genes: ALDH3B1 or ALDH3A1 or ALDH3B2 or ALDH1A3
   Evidence: PMID 11790142, 2060039, 2549038, 4387261, 8155713, 8328987 Closed in the default model.

2. MAR04087, EC 1.1.1.38, 1.1.1.39
   malate + NAD+ => CO2 + NADH + pyruvate  (mitochondria)
   Genes: ME2 or ME3
   Evidence: PMID 15989682, 16171388, 4407365, 4778267, 7757881, 8106447 Closed in the default model.

3. MAR04143, EC 6.4.1.1
   ATP + HCO3- + pyruvate => ADP + H+ + OAA + Pi  (mitochondria)
   Genes: PC
   Evidence: PMID 12437512, 7918683 Closed in the default model.

4. MAR04103, EC 4.1.1.32
   GTP + OAA => CO2 + GDP + PEP  (mitochondria)
   Genes: PCK2
   Evidence: PMID 11851336, 14505680, 728402, 8325643, 8645161 Closed in the default model.

5. MAR04280, EC 1.1.1.27
   H+ + NADH + pyruvate <=> L-lactate + NAD+  (mitochondria)
   Genes: LDHB or LDHA or UEVLD or LDHC or LDHAL6A or LDHAL6B
   Evidence: PMID 12042361, 17045662, 7449128, 9927705, 18253497

6. MAR04089, EC 1.1.1.38, 1.1.1.40
   malate + NADP+ => CO2 + NADPH + pyruvate  (cytosol)
   Genes: RWDD2A or ME1
   Evidence: PMID 15989682, 16171388, 1935931, 4407365, 4778267, 7757881, 8106447 Closed in the default model.

7. MAR08512, EC 1.1.2.4
   D-lactate + NAD+ <=> H+ + NADH + pyruvate  (cytosol)
   Genes: LDHD

8. MAR04091, EC 1.1.1.38, 1.1.1.40
   malate + NADP+ => CO2 + NADPH + pyruvate  (mitochondria)
   Genes: ME2 or ME3
   Evidence: PMID 15989682, 16171388, 1935931, 4407365, 4778267, 7757881, 8106447 Closed in the default model.

9. MAR04093, EC 3.1.2.1
   acetyl-CoA + H2O => acetate + CoA + H+  (cytosol)
   Genes: ACOT12
   Evidence: PMID 11322891, 12545200, 16951743, 34392, 6151837, 7696329 Closed in the default model.

10. MAR04095, EC 3.1.2.1
   acetyl-CoA + H2O => acetate + CoA + H+  (mitochondria)
   Genes: ACOT12
   Evidence: PMID 11322891, 12545200, 16951743, 34392, 6151837, 7696329 Closed in the default model.

11. MAR04101, EC 4.1.1.32
   GTP + OAA => CO2 + GDP + PEP  (cytosol)
   Genes: PCK1
   Evidence: PMID 11851336, 14505680, 728402, 8325643, 8645161 Closed in the default model.

12. MAR04193, EC 2.7.1.40
   CDP + H+ + PEP => CTP + pyruvate  (cytosol)
   Genes: PKM or PKLR
   Evidence: PMID 1009117, 7154942

13. MAR08498
   acetone + H+ + NADPH + O2 => H2O + hydroxyacetone + NADP+  (cytosol)
   Genes: CYP2E1 Closed in the default model.

14. MAR08499
   H+ + hydroxyacetone + NADPH + O2 => 2 H2O + methylglyoxal + NADP+  (cytosol)
   Genes: CYP2E1 Closed in the default model.

15. MAR03853, EC 4.4.1.5
   GSH + methylglyoxal => (R)-S-lactoylglutathione  (cytosol)
   Genes: GLO1 or GLOD4

16. MAR03857, EC 3.1.2.6
   (R)-S-lactoylglutathione + H2O => D-lactate + GSH + H+  (cytosol)
   Genes: HAGH or HAGHL

17. MAR03859, EC 1.1.2.4
   D-lactate [cytosol] + 2 ferricytochrome C [mitochondria] => 2 ferrocytochrome C [mitochondria] + 2 H+ [cytosol] + pyruvate [cytosol]
   Genes: LDHD or CYB5D1 Closed in the default model.

18. MAR08502, EC 1.1.1.1
   (R)-S-lactoylglutathione + H+ + NADH => D-lactaldehyde + GSH + NAD+  (cytosol)
   Genes: ADHFE1 or ADH6 or ADH1A or ADH7 or ADH1B or ADH5 or ADH4 or ADH1C Closed in the default model.

19. MAR08504, EC 1.2.1.3
   D-lactaldehyde + H2O + NAD+ => D-lactate + 2 H+ + NADH  (cytosol)
   Genes: ALDH3A2 or ALDH2 or ALDH1B1 or ALDH9A1 or ALDH7A1

20. MAR08509, EC 1.1.1.21, 1.1.1.2
   D-lactaldehyde + H+ + NADPH => NADP+ + propane-1,2-diol  (cytosol)
   Genes: AKR7A2 or AKR1B1 or AKR1A1

21. MAR08507
   NAD+ + propane-1,2-diol => D-lactaldehyde + H+ + NADH  (cytosol)
   Genes: ADHFE1 or ADH6 or PTGR3 or ADH1A or ADH7 or ADH1B or ADH5 or ADH4 or ADH1C Closed in the default model.

22. MAR08508
   NAD+ + propane-1,2-diol => H+ + lactaldehyde + NADH  (cytosol)
   Genes: ADHFE1 or ADH6 or PTGR3 or ADH1A or ADH7 or ADH1B or ADH5 or ADH4 or ADH1C Closed in the default model.

23. MAR03855, EC 1.1.1.21
   H+ + lactaldehyde + NADPH => NADP+ + propane-1,2-diol  (cytosol)
   Genes: AKR1B1 or AKR1B10 Closed in the default model.

24. MAR08503, EC 1.2.1.4, 1.2.1.5
   H2O + lactaldehyde + NAD+ => 2 H+ + L-lactate + NADH  (cytosol)
   Genes: ALDH3B1 or ALDH3A2 or ALDH3A1 or ALDH3B2 or ALDH9A1 or ALDH7A1 or ALDH1A3 Closed in the default model.

25. MAR08514, EC 1.1.2.4
   2 ferricytochrome C [mitochondria] + L-lactate [cytosol] => 2 ferrocytochrome C [mitochondria] + 2 H+ [cytosol] + pyruvate [cytosol]
   Genes: LDHD or CYB5D1 Closed in the default model.

26. MAR03854, EC 1.1.1.21
   H+ + methylglyoxal + NADH => lactaldehyde + NAD+  (cytosol)
   Genes: AKR1B1 or AKR1B10 Closed in the default model.

27. MAR08497, EC 1.1.1.21, 1.1.1.2
   H+ + methylglyoxal + NADPH => hydroxyacetone + NADP+  (cytosol)
   Genes: AKR7A2 or AKR1B1 or AKR1A1 Closed in the default model.

28. MAR08500, EC 1.1.1.21, 1.1.1.2
   H+ + hydroxyacetone + NADPH => NADP+ + propane-1,2-diol  (cytosol)
   Genes: AKR7A2 or AKR1B1 or AKR1A1 Closed in the default model.

29. MAR08501, EC 1.1.1.79, 1.1.1.81
   H+ + methylglyoxal + NADPH => D-lactaldehyde + NADP+  (cytosol)
   Genes: GRHPR

30. MAR08506, EC 1.2.1.3
   H2O + lactaldehyde + NAD+ => 2 H+ + L-lactate + NADH  (mitochondria)
   Genes: ALDH3A2 or ALDH2 or ALDH1B1 or ALDH9A1 or ALDH7A1 Closed in the default model.

31. MAR08511, EC 3.1.2.6
   (R)-S-lactoylglutathione + H2O => D-lactate + GSH + H+  (mitochondria)
   Genes: HAGH or HAGHL

32. MAR08516
   DHAP => methylglyoxal + Pi  (cytosol)
   Genes: AUH Closed in the default model.

33. MAR08517, EC 4.2.3.3
   GAP => methylglyoxal + Pi  (cytosol) Closed in the default model.

Subsystem: Pyruvate metabolism